One subsystem of Path2Models BMID000000142317, a genome-scale metabolic model of Corynebacterium urealyticum DSM 7111: 5 reactions and 3 genes.
The model assigns no subsystems; reactions are grouped by the KEGG pathway of their KEGG reaction, so a group may be only a fragment of its pathway. Arrows are two-way because the pipeline did not curate directions.

- H(+) + AMP + Holo-[carboxylase] ⇌ biotinyl-5'-AMP + Apo-[carboxylase] in the intracellular. Biotinyl-5'-AMP:apo-[carboxylase] ligase (AMP-forming) (EC 6.3.4.10, 6.3.4.11, 6.3.4.15, 6.3.4.9), encoded by CU7111_0445. KEGG R05145.
- H(+) + ATP + biotin ⇌ diphosphate(3-) + biotinyl-5'-AMP in the intracellular. biotin:CoA ligase (AMP-forming) (EC 6.2.1.11, 6.3.4.10, 6.3.4.11, 6.3.4.15, 6.3.4.9), encoded by CU7111_0445. KEGG R01074.
- 2 H(+) + dethiobiotin(1-) + 2 S-adenosyl-L-methionine + 2 e(-) + a sulfur acceptor ⇌ biotin + 2 5'-deoxyadenosine + 2 L-methionine zwitterion in the intracellular. dethiobiotin:sulfur sulfurtransferase (EC 2.8.1.6), encoded by CU7111_0449. KEGG R01078.
- H(+) + NADPH + 3-Ketoglutaryl-[acp] methyl ester ⇌ NADP(+) + 3-Hydroxyglutaryl-[acp] methyl ester in the intracellular. 3-hydroxyglutaryl-[acp]-methyl-ester:NADP+ oxidoreductase (EC 1.1.1.100), encoded by CU7111_1117. KEGG R10116.
- H(+) + NADPH + 3-Ketopimeloyl-[acp] methyl ester ⇌ NADP(+) + 3-Hydroxypimeloyl-[acp] methyl ester in the intracellular. 3-hydroxypimeloyl-[acp]-methyl-ester:NADP+ oxidoreductase (EC 1.1.1.100), encoded by CU7111_1117. KEGG R10120.

Genes: CU7111_0445, CU7111_0449, CU7111_1117

Subsystem: Biotin metabolism